Tyrosine metabolism in Chitinophaga pinensis (strain ATCC 43595 / DSM 2588 / NCIB 11800 / UQM 2034)
Subsystem of Path2Models BMID000000140524, a genome-scale metabolic model of Chitinophaga pinensis (strain ATCC 43595 / DSM 2588 / NCIB 11800 / UQM 2034). It holds 18 reactions and 21 genes.
The model assigns no subsystems; reactions are grouped by the KEGG pathway of their KEGG reaction, so a group may be only a fragment of its pathway. Arrows are two-way because the pipeline did not curate directions.

- 2 H(+) + NADH(2-) + succinate(2-) <-> 4-oxobutanoate + H2O + NAD(+) in the intracellular. Succinate-semialdehyde:NAD+ oxidoreductase (EC 1.2.1.16, 1.2.1.24), encoded by Cpin_2318. KEGG R00713.
- H(+) + H(+) + NADH(2-) + 3,4-dihydroxymandelate <-> 3,4-dihydroxymandelaldehyde + H2O + NAD(+) in the intracellular. 3,4-Dihydroxymandelaldehyde:NAD+ oxidoreductase (EC 1.2.1.3, 1.2.1.5), encoded by MetaCyc_GHYR_4042_MONOMER or MetaCyc_GHYR_2142_MONOMER or MetaCyc_GHYR_4228_MONOMER. KEGG R04882.
- H(+) + H2O + dioxygen + noradrenaline <-> H(+) + NH4(+) + 3,4-dihydroxymandelaldehyde + hydrogen peroxide in the intracellular. 4-[(1R)-2-Amino-1-hydroxyethyl]-1,2-benzenediol:oxygen oxidoreductase(deaminating)(flavin-containing) (EC 1.4.3.4), encoded by Cpin_0081 or Cpin_5972 or Cpin_5977 or Cpin_6047. KEGG R02532.
- H2O + R-adrenaline + dioxygen <-> 3,4-dihydroxymandelaldehyde + hydrogen peroxide + methylammonium in the intracellular. 4-[(1R)-1-Hydroxy-2-(methylamino)ethyl]-1,2-benzenediol:oxygen oxidoreductase(deaminating)(flavin-containing) (EC 1.4.3.4), encoded by Cpin_0081 or Cpin_5972 or Cpin_5977 or Cpin_6047. KEGG R02919.
- H(+) + H2O + dioxygen + Metanephrine <-> H(+) + 3-methoxy-4-hydroxyphenylglycolaldehyde + hydrogen peroxide + methylammonium in the intracellular. L-Metanephrine:oxygen oxidoreductase (deaminating) (flavin-containing) (EC 1.4.3.4), encoded by Cpin_0081 or Cpin_5972 or Cpin_5977 or Cpin_6047. KEGG R04894.
- H2O + dioxygen + L-Normetanephrine <-> NH4(+) + 3-methoxy-4-hydroxyphenylglycolaldehyde + hydrogen peroxide in the intracellular. L-Normetanephrine:oxygen oxidoreductase (deaminating) (copper-containing) (EC 1.4.3.4), encoded by Cpin_0081 or Cpin_5972 or Cpin_5977 or Cpin_6047. KEGG R04893.
- 2 H(+) + NADH(2-) + vanillylmandelate <-> 3-methoxy-4-hydroxyphenylglycolaldehyde + H2O + NAD(+) in the intracellular. 3-Methoxy-4-hydroxyphenylglycolaldehyde:NAD+ oxidoreductase (EC 1.2.1.3, 1.2.1.5), encoded by MetaCyc_GHYR_4042_MONOMER or MetaCyc_GHYR_2142_MONOMER or MetaCyc_GHYR_4228_MONOMER. KEGG R04891.
- 2 H(+) + NADH(2-) + (3,4-dihydroxyphenyl)acetate <-> 3,4-dihydroxyphenylacetaldehyde + H2O + NAD(+) in the intracellular. 3,4-Dihydroxyphenylacetaldehyde:NAD+ oxidoreductase (EC 1.2.1.29, 1.2.1.3, 1.2.1.5), encoded by MetaCyc_GHYR_4042_MONOMER or MetaCyc_GHYR_2142_MONOMER or MetaCyc_GHYR_4228_MONOMER. KEGG R03300.
- H2O + dopamine + dioxygen <-> 3,4-dihydroxyphenylacetaldehyde + NH4(+) + hydrogen peroxide in the intracellular. 4-(2-Aminoethyl)-1,2-benzenediol:oxygen oxidoreductase(deaminating)(flavin-containing) (EC 1.4.3.21, 1.4.3.4, 1.4.3.6, 1.4.9.2), encoded by Cpin_0081 or Cpin_5972 or Cpin_5977 or Cpin_6047. KEGG R04300.
- H2O + 3-methoxytyramine + dioxygen <-> NH4(+) + hydrogen peroxide + (4-hydroxy-3-methoxyphenyl)acetaldehyde in the intracellular. 3-Methoxytyramine:oxygen oxidoreductase (deaminating) (copper-containing) (EC 1.4.3.4), encoded by Cpin_0081 or Cpin_5972 or Cpin_5977 or Cpin_6047. KEGG R04890.
- H2O + dioxygen + tyramine <-> NH4(+) + hydrogen peroxide + (4-hydroxyphenyl)acetaldehyde in the intracellular. Tyramine:oxygen oxidoreductase(deaminating)(flavin-containing) (EC 1.4.3.21, 1.4.3.22, 1.4.3.4, 1.4.3.6, 1.4.9.2), encoded by Cpin_0081 or Cpin_5972 or Cpin_5977 or Cpin_6047. KEGG R02382.
- H(+) + H2O + dioxygen + L-tyrosine zwitterion <-> H(+) + NH4(+) + 3-(4-hydroxyphenyl)pyruvate + hydrogen peroxide in the intracellular. L-Tyrosine:oxygen oxidoreductase (deaminating) (EC 1.4.3.2), encoded by Cpin_0082 or Cpin_0615 or Cpin_1646 or Cpin_1819 or Cpin_6257. KEGG R00729.
- CO(2) + homogentisate <-> 3-(4-hydroxyphenyl)pyruvate + dioxygen in the intracellular. 4-Hydroxyphenylpyruvate:oxygen oxidoreductase (hydroxylating,decarboxylating) (EC 1.13.11.27), encoded by Cpin_5420 or MetaCyc_GHYR_5500_MONOMER. KEGG R02521.
- 2-oxoglutarate + L-tyrosine zwitterion <-> 3-(4-hydroxyphenyl)pyruvate + L-glutamate in the intracellular. L-tyrosine:2-oxoglutarate aminotransferase (EC 2.6.1.1, 2.6.1.5, 2.6.1.57, 2.6.1.9), encoded by Cpin_0615 or Cpin_1646 or Cpin_6257 or Cpin_0082 or Cpin_1819. KEGG R00734.
- pyruvate + L-tyrosine zwitterion <-> 3-(4-hydroxyphenyl)pyruvate + L-alanine zwitterion in the intracellular. L-tyrosine:pyruvate aminotransferase (EC 2.6.1.58), encoded by Cpin_0082 or Cpin_0615 or Cpin_1646 or Cpin_1819 or Cpin_6257. KEGG R09254.
- H(+) + 4-maleylacetoacetate <-> homogentisate + dioxygen in the intracellular. Homogentisate:oxygen 1,2-oxidoreductase (decyclizing) (EC 1.13.11.5), encoded by Cpin_5427 or MetaCyc_GHYR_5507_MONOMER. KEGG R02519.
- 2 H(+) + succinate(2-) + NADPH <-> 4-oxobutanoate + H2O + NADP(+) in the intracellular. Succinate-semialdehyde:NADP+ oxidoreductase (EC 1.2.1.16, 1.2.1.79), encoded by Cpin_2318. KEGG R00714.
- H2O + 4-fumarylacetoacetate(2-) <-> H(+) + acetoacetate + fumarate(2-) in the intracellular. 4-fumarylacetoacetate fumarylhydrolase (EC 3.7.1.2), encoded by Cpin_0499 or MetaCyc_GHYR_508_MONOMER or MetaCyc_GHYR_1580_MONOMER or MetaCyc_GHYR_1588_MONOMER. KEGG R01364.

Genes: Cpin_5420, MetaCyc_GHYR_5500_MONOMER, Cpin_2318, Cpin_0081, Cpin_5972, Cpin_5977, Cpin_6047, Cpin_5427, MetaCyc_GHYR_5507_MONOMER, Cpin_0615, Cpin_1646, Cpin_6257, Cpin_0082, Cpin_1819, Cpin_0499, MetaCyc_GHYR_508_MONOMER, MetaCyc_GHYR_1580_MONOMER, MetaCyc_GHYR_1588_MONOMER, MetaCyc_GHYR_4042_MONOMER, MetaCyc_GHYR_2142_MONOMER, MetaCyc_GHYR_4228_MONOMER